P. pastoris model iMT1026 v3 (Ampholyt/ppa-yli-comparison): genome-scale metabolic model of Komagataella phaffii GS115
File Ppa_iMT1026v3_v2_read_write.xml in the GitHub repository Ampholyt/ppa-yli-comparison.

The model has 2237 reactions, 1706 metabolites and 1026 genes. Metabolites by compartment: cytosol 895, mitochondria 340, extracellular space 175, peroxisome 122, endoplasmic Reticulum 72, nucleus 40, vacuole 33, Golgi Apparatus 28, mitochondrial intermembrane space 1.

Subsystems (reactions, genes):
- Exchange reaction: 175, 0
- Transport, Extracellular: 171, 60
- Nucleotide Metabolism: 158, 67
- Transport, Mitochondrial: 153, 27
- Fatty Acid Biosynthesis: 147, 30
- Transport, Peroxisomal: 73, 4
- Sphingolipid Metabolism: 69, 16
- Fatty Acid Degradation: 68, 13
- Tyrosine, Tryptophan, and Phenylalanine Metabolism: 61, 44
- Phospholipid Metabolism: 60, 47
- tRNA charging: 55, 47
- Sterol Metabolism: 53, 37
- Sphingolipid metabolism: 52, 10
- Valine, Leucine, and Isoleucine Metabolism: 50, 13
- Transport, ER: 39, 0
- Inositol phosphate metabolism: 36, 14
- Arginine and Proline Metabolism: 34, 26
- Transport, Nuclear: 33, 0
- N-Glycan metabolism: 31, 36
- Folate Metabolism: 31, 19
- Transport, Vacuolar: 31, 11
- Threonine and Lysine Metabolism: 30, 20
- Glycine and Serine Metabolism: 25, 20
- Other Amino Acid Metabolism: 24, 31
- Citric Acid Cycle: 24, 19
- Pyruvate Metabolism: 23, 26
- Glycolysis/Gluconeogenesis: 23, 23
- NAD Biosynthesis: 21, 10
- Oxidative Phosphorylation: 20, 127
- Reactions with no subsystem: 20, 15
- Complex Alcohol Metabolism: 20, 8
- Histidine Metabolism: 19, 11
- Thiamine Metabolism: 18, 8
- Vitamin and cofactor biosynthesis: 17, 7
- Methionine Metabolism: 17, 16
- Quinone Biosynthesis: 17, 9
- Glutamate metabolism: 15, 13
- Pantothenate and CoA Biosynthesis: 15, 14
- Porphyrin and Chlorophyll Metabolism: 15, 16
- Pyridoxine Metabolism: 14, 7
- Biomass Composition: 14, 40
- Glycerolipid Metabolism: 14, 15
- Transport, Golgi Apparatus: 13, 2
- Carbohydrate metabolism: 13, 19
- Alanine and Aspartate Metabolism: 12, 11
- Pyruvate metabolism: 11, 13
- Sugar alcohol and other sugar metabolism: 11, 8
- Riboflavin Metabolism: 11, 10
- Pentose Phosphate Pathway: 11, 15
- Glycosylphosphatidylinositol(GPI)-anchor biosynthesis: 11, 22
- Other: 10, 14
- Amino sugar and nucleotide sugar metabolism: 10, 14
- Methanol Metabolism: 10, 11
- Fructose and Mannose Metabolism: 9, 9
- Cysteine metabolism: 9, 8
- Methanol metabolism: 8, 13
- Biomass composition: 8, 0
- Recombinant protein production: 8, 0
- Cysteine Metabolism: 7, 8
- Propanoate metabolism: 6, 3
- Pantothenate and CoA biosynthesis: 6, 4
- Alternate Carbon Metabolism: 6, 4
- Arginine and proline metabolism: 6, 4
- Glyoxylate and dicarboxylate metabolism: 6, 4
- Lipoic acid metabolism: 6, 3
- Galactose metabolism: 5, 4
- Folate metabolism: 5, 1
- Methionine metabolism: 5, 2
- Pentose phosphate pathway: 5, 6
- Arabinose Metabolism: 4, 4
- Polyphosphate metabolism: 3, 4
- Glycosylation pathway: 3, 6
- Riboflavin metabolism: 3, 2
- Fructose and mannose metabolism: 3, 7
- Glutamine Metabolism: 3, 5
- Asparagine metabolism: 2, 2
- Nitrogen Metabolism: 2, 1
- Pantothenate and COA Biosynthesis: 1, 0

Biomass reaction Biomass composition (g/g): 71.98 H2O + 71.98 ATP + 0.062 Lipids + 0.37 Protein + 0.369 Carbohydrates + 0.066 RNA + 0.0013 DNA + Cofactors and small molecules => 71.98 H+ + 71.98 Phosphate + 71.98 ADP + Biomass

Biomass reaction Biomass composition 80:20 (g/g): 104.7 H2O + 104.7 ATP + 0.088 Lipids + 0.349 Protein + 0.359 Carbohydrates + 0.05 RNA + 0.001 DNA + Cofactors and small molecules => 104.7 H+ + 104.7 Phosphate + 104.7 ADP + Biomass